Benzoate degradation in Escherichia coli KTE169
Subsystem of AGORA2 Escherichia coli KTE169, a genome-scale metabolic model of Escherichia coli KTE169, version 2.01. It holds 3 reactions and 2 genes.

reaction | equation | compartment | EC | gene rule | PMID
3OXCOAT: 3-oxoadipyl-CoA thiolase | CoA + 3-Oxoadipyl-CoA → Acetyl-CoA + Succinyl-CoA | cytosol | 2.3.1.174 | - | -
BZDIOLDH: 1,2-dihydrodihydroxybenzoate dehydrogenase | cis-1,2-dihydroxycyclohexa-3,5-diene-1-carboxylate + NAD+ → Catechol + CO2 + H+ + NADH | cytosol | 1.3.1.25 | WP_000347657.1 | -
BZLFCL: benzoylformate carboxy-lyase | Benzoylformate + H+ ⇌ Benzaldehyde + CO2 | cytosol | - | A31M_RS0125055 | -

Genes: WP_000347657.1, A31M_RS0125055